Fructose and mannose metabolism in Helicobacter pylori Sat464
Subsystem of 794851.3 (emmamglass/PATHGENN), a genome-scale metabolic model of Helicobacter pylori Sat464. It holds 7 reactions and 7 genes.
The model file names no subsystems; reactions are grouped by the subsystem or pathway that their identifiers have in BiGG, VMH, KEGG or MetaCyc, so a group may be only a fragment of its pathway.
The model names genes by KEGG entries, such as hhp:HPSH112_00860. These are probably homologs, not this organism's own genes.

- D-fructose-1-phosphate <=> D-Glyceraldehyde + Glycerone-phosphate in the cytosol. D-Fructose 1-phosphate D-glyceraldehyde-3-phosphate-lyase (EC 4.1.2.13), encoded by hhp:HPSH112_00860.
- L-Fuculose1-phosphate <=> L-Lactaldehyde + Glycerone-phosphate in the cytosol. L-Fuculose-1-Phosphate Lactaldehyde-Lyase (EC 4.1.2.17), encoded by hpt:HPSAT_00530.
- D-Allose 6-phosphate <=> Allulose 6-phosphate in the cytosol. D-Allose-6-Phosphate Aldose-Ketose-Isomerase (EC 5.3.1.-), encoded by hhp:HPSH112_04160.
- D-Mannose1-phosphate + GTP => GDP-mannose + PPi in the cytosol. Mannose-1-Phosphate Guanylyltransferase (EC 2.7.7.13), encoded by hpt:HPSAT_00210.
- GDP-mannose => H2O + GDP-4-dehydro-D-rhamnose in the cytosol. GDP-D-mannose 4,6-dehydratase (EC 4.2.1.47), encoded by hpt:HPSAT_00215.
- GDP-4-dehydro-D-rhamnose + NADPH + H+ <=> GDP-L-fucose + NADP in the cytosol. GDP-L-fucose synthase (EC 1.1.1.271), encoded by hpt:HPSAT_00220.
- D-Mannose1-phosphate <=> D-mannose-6-phosphate in the cytosol. D-Mannose 6-phosphate 1,6-phosphomutase (EC 5.4.2.8), encoded by hpt:HPSAT_06165.